One subsystem of Gut microbiome atlas model msp_0936c, a genome-scale metabolic model of Helicobacter winghamensis (metagenomic species pangenome msp_0936c): 20 reactions.
The model file names no subsystems; reactions are grouped by the subsystem or pathway that their identifiers have in BiGG, VMH, KEGG or MetaCyc, so a group may be only a fragment of its pathway.

1. tamoxifen,NADPH:oxygen oxidoreductase (N-oxide-forming), EC 1.14.13.8
   NADPH + O2 + Tamoxifen -> H2O + NADP + Tamoxifen N-oxide  (cytosol)

2. rxn11795, EC 1.14.14.1
   NADPH + O2 + H+ + Tamoxifen -> H2O + NADP + Hydroxytamoxifen  (cytosol)

3. rxn11798, EC 1.14.14.1
   NADPH + O2 + H+ + N-Desmethyltamoxifen -> H2O + NADP + Endoxifen  (cytosol)

4. rxn11799, EC 1.14.14.1
   NADPH + O2 + H+ + Tamoxifen -> H2O + NADP + alpha-Hydroxytamoxifen  (cytosol)

5. rxn11802, EC 1.14.14.1
   NADPH + O2 + H+ + N-Desmethyltamoxifen -> H2O + NADP + alpha-Hydroxy-N-desmethyltamoxifen  (cytosol)

6. rxn11803, EC 1.14.14.1
   NADPH + O2 + H+ + Cyclophosphamide anhydrous -> H2O + NADP + 4-Hydroxycyclophosphamide  (cytosol)

7. rxn11805, EC 1.14.14.1
   4-Hydroxycyclophosphamide <-> 2 H+ + 4-Ketocyclophosphamide  (cytosol)

8. rxn11813, EC 1.14.14.1
   NADPH + O2 + H+ + Ifosfamide -> H2O + NADP + 4-Hydroxyifosfamide  (cytosol)

9. rxn11822, EC 1.14.14.1
   NADPH + O2 + H+ + Lidocaine -> H2O + NADP + 3-Hydroxylidocaine  (cytosol)

10. rxn11831, EC 1.14.14.1
   NADPH + O2 + H+ + Felbamate -> H2O + NADP + p-Hydroxyfelbamate  (cytosol)

11. rxn11832, EC 1.14.14.1
   NADPH + O2 + H+ + Felbamate -> H2O + NADP + 2-Hydroxyfelbamate  (cytosol)

12. rxn11840, EC 1.14.14.1
   NADPH + O2 + H+ + Carbamazepine -> H2O + NADP + Carbamazepine epoxide  (cytosol)

13. rxn11841, EC 1.14.14.1
   NADPH + O2 + H+ + Carbamazepine -> H2O + NADP + 3-Hydroxycarbamazepine  (cytosol)

14. rxn11851, EC 1.14.14.1
   2 H+ + 4-Ene-VPA -> Valproic acid  (cytosol)

15. rxn11852, EC 1.14.14.1
   NADPH + O2 + H+ + Valproic acid -> H2O + NADP + 4-OH-VPA  (cytosol)

16. rxn11853, EC 1.14.14.1
   NADPH + O2 + H+ + Valproic acid -> H2O + NADP + 5-OH-VPA  (cytosol)

17. rxn11854, EC 1.14.14.1
   NADPH + O2 + H+ + Valproic acid -> H2O + NADP + 3-OH-VPA  (cytosol)

18. rxn11992, EC 1.14.14.1
   H2O + Formaldehyde + Morphine + Oxidized flavoprotein <-> O2 + Codeine + Reduced flavoprotein  (cytosol)

19. rxn12031, EC 1.14.14.1
   O2 + Codeine + Reduced flavoprotein -> H2O + Formaldehyde + Oxidized flavoprotein + Norcodeine  (cytosol)

20. rxn12032, EC 1.14.14.1
   O2 + Morphine + Reduced flavoprotein -> H2O + Formaldehyde + Normorphine + Oxidized flavoprotein  (cytosol)

Subsystem: Drug metabolism - cytochrome P450